Terpenoid backbone biosynthesis in Escherichia coli P0304816 12
Subsystem of AGORA2 Escherichia coli P0304816 12, a genome-scale metabolic model of Escherichia coli P0304816 12, version 2.01. It holds 16 reactions and 9 genes.

- Glyceraldehyde 3-phosphate + proton + Pyruvate → Carbon dioxide + 1-deoxy-D-xylulose 5-phosphate in the cytosol. 1-deoxy-D-xylulose 5-phosphate synthase (EC 4.1.3.37), encoded by 1116188.3.422.peg.
- 1-deoxy-D-xylulose 5-phosphate + proton + Nicotinamide adenine dinucleotide phosphate - reduced ⇌ 2-C-methyl-D-erythritol 4-phosphate + Nicotinamide adenine dinucleotide phosphate in the cytosol. 1-deoxy-D-xylulose reductoisomerase, reversible (EC 1.1.1.267), encoded by ECP030481612_RS00680.
- 2-C-methyl-D-erythritol 4-phosphate + CTP + proton → 4-(cytidine 5-diphospho)-2-C-methyl-D-erythritol + Diphosphate in the cytosol. 2-C-methyl-D-erythritol 4-phosphate cytidylyltransferase (EC 2.7.7.60), encoded by ECP030481612_RS14655.
- 4-(cytidine 5-diphospho)-2-C-methyl-D-erythritol + ATP → 2-phospho-4-(cytidine 5-diphospho)-2-C-methyl-D-erythritol + ADP + proton in the cytosol. 4-(cytidine 5-diphospho)-2-C-methyl-D-erythritol kinase (EC 2.7.1.148), encoded by ECP030481612_RS05920.
- 2-phospho-4-(cytidine 5-diphospho)-2-C-methyl-D-erythritol → 2-C-methyl-D-erythritol 2,4-cyclodiphosphate + CMP in the cytosol. 2-C-methyl-D-erythritol 2,4-cyclodiphosphate synthase (EC 4.6.1.12), encoded by ECP030481612_RS14650.
- 2-C-methyl-D-erythritol 2,4-cyclodiphosphate + Nicotinamide adenine dinucleotide - reduced → 1-hydroxy-2-methyl-2-(E)-butenyl 4-diphosphate + Water + Nicotinamide adenine dinucleotide in the cytosol. 2C-methyl-D-erythritol 2,4 cyclodiphosphate dehydratase (EC 1.17.7.1), encoded by ECP030481612_RS13430.
- 1-hydroxy-2-methyl-2-(E)-butenyl 4-diphosphate + proton + Nicotinamide adenine dinucleotide - reduced → Dimethylallyl diphosphate + Water + Nicotinamide adenine dinucleotide in the cytosol. 1-hydroxy-2-methyl-2-(E)-butenyl 4-diphosphate reductase (dmpp) (EC 1.17.1.2), encoded by ECP030481612_RS24650.
- 1-hydroxy-2-methyl-2-(E)-butenyl 4-diphosphate + proton + Nicotinamide adenine dinucleotide phosphate - reduced ⇌ Dimethylallyl diphosphate + Water + Nicotinamide adenine dinucleotide phosphate in the cytosol. 4-hydroxy-3-methylbut-2-enyl diphosphate reductase (NADP), reversible (EC 1.17.1.2), encoded by ECP030481612_RS24650.
- 1-hydroxy-2-methyl-2-(E)-butenyl 4-diphosphate + proton + Nicotinamide adenine dinucleotide - reduced → Water + Isopentenyl diphosphate + Nicotinamide adenine dinucleotide in the cytosol. 1-hydroxy-2-methyl-2-(E)-butenyl 4-diphosphate reductase (ipdp) (EC 1.17.1.2), encoded by ECP030481612_RS24650.
- 2-trans,6-trans,10-trans-geranylgeranyl diphosphate(3-) + Isopentenyl diphosphate → all-trans-Pentaprenyl diphosphate + Diphosphate in the cytosol. geranylgeranyltranstransferase (EC 2.5.1.81), encoded by ECP030481612_RS17535.
- Isopentenyl diphosphate + all-trans-Pentaprenyl diphosphate → all-trans-Hexaprenyl diphosphate + Diphosphate in the cytosol. trans-pentaprenyltranstransferase (EC 2.5.1.90), encoded by ECP030481612_RS17535.
- all-trans-Hexaprenyl diphosphate + Isopentenyl diphosphate → all-trans-Heptaprenyl diphosphate + Diphosphate in the cytosol. trans-hexaprenyltranstransferase (EC 2.5.1.30), encoded by ECP030481612_RS17535.
- all-trans-Heptaprenyl diphosphate + Isopentenyl diphosphate → all-trans-Octaprenyl diphosphate + Diphosphate in the cytosol. all-trans-Heptaprenyltransferase (EC 2.5.1.90), encoded by ECP030481612_RS17535.
- Farnesyl diphosphate + 4 Isopentenyl diphosphate → all-trans-Heptaprenyl diphosphate + 4 Diphosphate in the cytosol. prenyl transferase (EC 2.5.1.30), no gene assigned.
- 1-hydroxy-2-methyl-2-(E)-butenyl 4-diphosphate + proton + Nicotinamide adenine dinucleotide phosphate - reduced → Water + Isopentenyl diphosphate + Nicotinamide adenine dinucleotide phosphate in the cytosol. isopentenyl-diphosphateNAD(P)+ oxidoreductase (EC 1.17.1.2), encoded by ECP030481612_RS24650.
- 4-hydroxybenzoate + all-trans-Nonaprenyl diphosphate; solanesyl diphosphate ⇌ Nonaprenyl-4-hydroxybenzoate + Diphosphate in the cytosol. solanesyl-diphosphate:4-hydroxybenzoate nonaprenyltransferase, encoded by ECP030481612_RS22370.